Pathway: Metabolic pathways - Thermobifida halotolerans (part 7 of 7)
KEGG pathway thao01100
Organism: Thermobifida halotolerans (Prokaryotes > Bacteria > Actinomycetota > Thermobifida)
The steps and any description are KEGG's general ones. This genome's genes are matched to them by orthology.

## Further reactions
4a-Hydroxytetrahydrobiopterin <=> Dihydrobiopterin. 4a-Hydroxytetrahydrobiopterin <=> Dihydrobiopterin + H2O (R04734, EC 4.2.1.96). Catalysed by 4a-hydroxytetrahydrobiopterin dehydratase: NI17_007660, NI17_007875.
Naringenin 7-O-beta-D-glucoside <=> Naringin. Naringin + H2O <=> Naringenin 7-O-beta-D-glucoside + beta-L-Rhamnose (R13064, EC 3.2.1.40). Catalysed by alpha-L-rhamnosidase: NI17_008495.
Naringenin <=> Naringenin 7-O-beta-D-glucoside. Naringenin 7-O-beta-D-glucoside + H2O <=> Naringenin + beta-D-Glucose (R13081, EC 3.2.1.21). Catalysed by beta-glucosidase: NI17_006440, NI17_008515, NI17_008690; beta-glucosidase: NI17_002085, NI17_006275.
Ectoine <=> 5-Hydroxyectoine. Ectoine + 2-Oxoglutarate + Oxygen <=> 5-Hydroxyectoine + Succinate + CO2 (R08050, EC 1.14.11.55). Catalysed by ectoine hydroxylase: thpD (NI17_022010).
(S)-4-Hydroxymandelonitrile <=> Dhurrin. Dhurrin + H2O <=> (S)-4-Hydroxymandelonitrile + beta-D-Glucose (R10035, EC 3.2.1.21). Catalysed by beta-glucosidase: NI17_006440, NI17_008515, NI17_008690; beta-glucosidase: NI17_002085, NI17_006275.
Sphinganine 1-phosphate <=> Ethanolamine phosphate. Sphinganine 1-phosphate <=> Ethanolamine phosphate + Hexadecanal (R02464, EC 4.1.2.27). Catalysed by sphinganine-1-phosphate aldolase: NI17_019425.
Reduced FMN <=> FMN. Reduced FMN + NADP+ <=> FMN + NADPH + H+ (R05706, EC 1.5.1.38). Catalysed by FMN reductase: NI17_011850, NI17_013845, NI17_015160.
Formaldehyde <=> Formate. Formaldehyde + NAD+ + H2O <=> Formate + NADH + H+ (R00604, EC 1.2.1.46). Catalysed by glutathione-independent formaldehyde dehydrogenase: NI17_019265.
S-(Hydroxymethyl)glutathione <=> S-Formylglutathione. S-(Hydroxymethyl)glutathione + NAD+ <=> S-Formylglutathione + NADH + H+ (R06983, EC 1.1.1.284). Catalysed by S-(hydroxymethyl)glutathione dehydrogenase / alcohol dehydrogenase: NI17_006725, NI17_010960.
D-Galacturonate <=> D-Galactaro-1,5-lactone. D-Galacturonate + NAD+ <=> D-Galactaro-1,5-lactone + NADH + H+ (R10841, EC 1.1.1.203). Catalysed by uronate dehydrogenase: NI17_003150.
5-Oxoproline <=> L-Glutamate. ATP + 5-Oxoproline + 2 H2O <=> ADP + Orthophosphate + L-Glutamate (R00251, EC 3.5.2.9). Catalysed by 5-oxoprolinase (ATP-hydrolysing) subunit A: NI17_012105.
Propanoate <=> Propanoyl-CoA. ATP + Propanoate + CoA <=> ADP + Orthophosphate + Propanoyl-CoA (R00920, EC 6.2.1.13). Catalysed by acetate---CoA ligase (ADP-forming): NI17_006885.
Propanoate <=> Propanoyl-CoA. ATP + Propanoate + CoA <=> AMP + Diphosphate + Propanoyl-CoA (R00925, EC 6.2.1.1). Catalysed by acetyl-CoA synthetase: NI17_007655, NI17_017580, acs.
Propanoate <=> Propanoyl phosphate. ATP + Propanoate <=> ADP + Propanoyl phosphate (R01353, EC 2.7.2.1). Catalysed by acetate kinase: NI17_018920.
D-Tagatose 6-phosphate <=> D-Tagatose 1,6-bisphosphate. D-Tagatose 6-phosphate + ATP <=> D-Tagatose 1,6-bisphosphate + ADP (R03236, EC 2.7.1.11). Catalysed by ATP-dependent phosphofructokinase / diphosphate-dependent phosphofructokinase: NI17_002570, NI17_022920.
myo-Inositol 4-phosphate <=> myo-Inositol. myo-Inositol 4-phosphate + H2O <=> myo-Inositol + Orthophosphate (R01186, EC 3.1.3.25). Catalysed by myo-inositol-1(or 4)-monophosphatase: NI17_003585, NI17_011910.
Glycerone <=> Glycerol. Glycerol + NAD+ <=> Glycerone + NADH + H+ (R01034, EC 1.1.1.6). Catalysed by glycerol dehydrogenase: NI17_017545.
4-Aminobutyraldehyde <=> 4-Aminobutanoate. 4-Aminobutyraldehyde + NADP+ + H2O <=> 4-Aminobutanoate + NADPH + H+ (R01986, EC 1.2.1.3). Catalysed by aldehyde dehydrogenase (NAD+): NI17_005640, NI17_006810, NI17_010965.
4-Aminobutyraldehyde <=> 4-Aminobutanoate. 4-Aminobutyraldehyde + NAD+ + H2O <=> 4-Aminobutanoate + NADH + H+ (R02549, EC 1.2.1.3). Catalysed by aldehyde dehydrogenase (NAD+): NI17_005640, NI17_006810, NI17_010965.
3,4-Dihydroxymandelaldehyde <=> 3,4-Dihydroxyphenylethyleneglycol. 3,4-Dihydroxyphenylethyleneglycol + NAD+ <=> 3,4-Dihydroxymandelaldehyde + NADH + H+ (R04880, EC 1.1.1.1). Catalysed by S-(hydroxymethyl)glutathione dehydrogenase / alcohol dehydrogenase: NI17_006725, NI17_010960; alcohol dehydrogenase, propanol-preferring: NI17_016930.
N-Methylhydantoin <=> N-Carbamoylsarcosine. ATP + N-Methylhydantoin + 2 H2O <=> ADP + Orthophosphate + N-Carbamoylsarcosine (R03187, EC 3.5.2.14). Catalysed by N-methylhydantoinase B: NI17_003785.
L-Glutamate 5-semialdehyde <=> L-Glutamate. L-Glutamate 5-semialdehyde + NAD+ + H2O <=> L-Glutamate + NADH + H+ (R00245, EC 1.2.1.88). Catalysed by 1-pyrroline-5-carboxylate dehydrogenase: pruA.
3'-Phosphoadenylyl sulfate <=> Adenylyl sulfate. 3'-Phosphoadenylyl sulfate + H2O <=> Adenylyl sulfate + Orthophosphate (R00508, EC 3.1.3.7). Catalysed by 3'(2'), 5'-bisphosphate nucleotidase: NI17_022780.
sn-Glycerol 3-phosphate <=> Glycerol. sn-Glycerol 3-phosphate + H2O <=> Glycerol + Orthophosphate (R00841, EC 3.1.3.21). Catalysed by glycerol-1-phosphatase: NI17_012530.
sn-Glycerol 3-phosphate <=> Glycerone phosphate. sn-Glycerol 3-phosphate + NAD+ <=> Glycerone phosphate + NADH + H+ (R00842, EC 1.1.1.94). Catalysed by glycerol-3-phosphate dehydrogenase (NAD(P)+): NI17_000090.
sn-Glycerol 3-phosphate <=> Glycerone phosphate. sn-Glycerol 3-phosphate + NADP+ <=> Glycerone phosphate + NADPH + H+ (R00844, EC 1.1.1.94). Catalysed by glycerol-3-phosphate dehydrogenase (NAD(P)+): NI17_000090.
sn-Glycerol 3-phosphate <=> Glycerol. ATP + Glycerol <=> ADP + sn-Glycerol 3-phosphate (R00847, EC 2.7.1.30). Catalysed by glycerol kinase: glpK (NI17_001030).
sn-Glycerol 3-phosphate <=> Glycerone phosphate. sn-Glycerol 3-phosphate + FAD <=> Glycerone phosphate + FADH2 (R00848, EC 1.1.5.3). Catalysed by glycerol-3-phosphate dehydrogenase: NI17_015915.
1,2-Diacyl-sn-glycerol <=> Phosphatidate. ATP + 1,2-Diacyl-sn-glycerol <=> ADP + Phosphatidate (R02240, EC 2.7.1.107). Catalysed by diacylglycerol kinase (ATP): NI17_010915.
N-Acetyl-D-glucosamine 6-phosphate <=> D-Glucosamine 6-phosphate. N-Acetyl-D-glucosamine 6-phosphate + H2O <=> D-Glucosamine 6-phosphate + Acetate (R02059, EC 3.5.1.25). Catalysed by N-acetylglucosamine-6-phosphate deacetylase: nagA (NI17_015165).
N-Acetyl-D-glucosamine 6-phosphate <=> N-Acetylmuramic acid 6-phosphate. (R)-Lactate + N-Acetyl-D-glucosamine 6-phosphate <=> N-Acetylmuramic acid 6-phosphate + H2O (R08555, EC 4.2.1.126). Catalysed by N-acetylmuramic acid 6-phosphate etherase: murQ (NI17_014435).
Pectate <=> 4-(4-Deoxy-alpha-D-gluc-4-enuronosyl)-D-galacturonate. Pectate <=> 4-(4-Deoxy-alpha-D-gluc-4-enuronosyl)-D-galacturonate + Pectate (R02361, EC 4.2.2.2). Catalysed by pectate lyase: NI17_000765, NI17_013425, NI17_021115.
CDP-diacylglycerol <=> Phosphatidylglycerophosphate. CDP-diacylglycerol + sn-Glycerol 3-phosphate <=> CMP + Phosphatidylglycerophosphate (R01801, EC 2.7.8.5). Catalysed by CDP-diacylglycerol---glycerol-3-phosphate 3-phosphatidyltransferase: pgsA (NI17_001075).
CDP-diacylglycerol + Phosphatidylglycerol <=> Cardiolipin. Phosphatidylglycerol + CDP-diacylglycerol <=> Cardiolipin + CMP (R02030, EC 2.7.8.41). Catalysed by cardiolipin synthase (CMP-forming): NI17_004675.
Cardiolipin <=> Phosphatidylglycerol. 2 Phosphatidylglycerol <=> Cardiolipin + Glycerol (R07390, EC 2.7.8.-). Catalysed by cardiolipin synthase A/B: NI17_017620.
D-Glucose 6-phosphate <=> D-Glucose. ATP + D-Glucose <=> ADP + D-Glucose 6-phosphate (R00299, EC 2.7.1.2). Catalysed by glucokinase: NI17_002545, NI17_021825.
D-Glucose 6-phosphate <=> D-Fructose 6-phosphate (R00771, EC 5.3.1.9). Catalysed by glucose-6-phosphate isomerase: NI17_012310.
D-Glucose 6-phosphate <=> 1D-myo-Inositol 3-phosphate (R07324, EC 5.5.1.4). Catalysed by myo-inositol-1-phosphate synthase: NI17_019730.
D-Ornithine <=> D-Arginine. D-Arginine + H2O <=> D-Ornithine + Urea (R02458, EC 3.5.3.10). Catalysed by guanidinobutyrase / D-arginase: speB (NI17_020795).
Cys-Gly <=> Glycine + L-Cysteine. Cys-Gly + H2O <=> L-Cysteine + Glycine (R00899, EC 3.4.11.1, 3.4.11.2). Catalysed by leucyl aminopeptidase: NI17_002365, NI17_023250; aminopeptidase N: pepN (NI17_013695).
R-S-Cysteinylglycine <=> S-Substituted L-cysteine. R-S-Cysteinylglycine + H2O <=> S-Substituted L-cysteine + Glycine (R04951, EC 3.4.11.1, 3.4.11.2). Catalysed by leucyl aminopeptidase: NI17_002365, NI17_023250; aminopeptidase N: pepN.
Glutathione disulfide <=> Glutathione. Hydrogen peroxide + 2 Glutathione <=> Glutathione disulfide + 2 H2O (R00274, EC 1.11.1.9). Catalysed by glutathione peroxidase: NI17_016860.
Peptide <=> L-Proline. Peptide + H2O <=> L-Proline + Peptide (R00135, EC 3.4.11.5). Catalysed by proline iminopeptidase: pip (NI17_014620).
4-Hydroxy-2-oxoglutarate <=> Glyoxylate. 4-Hydroxy-2-oxoglutarate <=> Pyruvate + Glyoxylate (R00470, EC 4.1.3.42). Catalysed by 2-dehydro-3-deoxyphosphogluconate aldolase / (4S)-4-hydroxy-2-oxoglutarate aldolase: NI17_021335.
L-Asparagine <=> L-Aspartate. L-Asparagine + H2O <=> L-Aspartate + Ammonia (R00485, EC 3.5.1.1). Catalysed by L-asparaginase: NI17_009200.
L-Asparagine <=> L-Aspartate. ATP + L-Aspartate + L-Glutamine + H2O <=> AMP + Diphosphate + L-Asparagine + L-Glutamate (R00578, EC 6.3.5.4). Catalysed by asparagine synthase (glutamine-hydrolysing): NI17_003175.
ITP <=> IMP. ITP + H2O <=> IMP + Diphosphate (R00720, EC 3.6.1.66). Catalysed by XTP/dITP diphosphohydrolase: rdgB.
ITP <=> IDP. ATP + IDP <=> ADP + ITP (R00722, EC 2.7.4.6). Catalysed by nucleoside-diphosphate kinase: ndk.
Ethanol <=> Acetaldehyde. Ethanol + NAD+ <=> Acetaldehyde + NADH + H+ (R00754, EC 1.1.1.1). Catalysed by S-(hydroxymethyl)glutathione dehydrogenase / alcohol dehydrogenase: NI17_006725, NI17_010960; alcohol dehydrogenase, propanol-preferring: NI17_016930.
Dolichyl phosphate D-mannose <=> GDP-mannose + Dolichyl phosphate. GDP-mannose + Dolichyl phosphate <=> GDP + Dolichyl phosphate D-mannose (R01009, EC 2.4.1.83). Catalysed by dolichol-phosphate mannosyltransferase: NI17_011285.
D-Ribose <=> D-Ribose 5-phosphate. ATP + D-Ribose <=> ADP + D-Ribose 5-phosphate (R01051, EC 2.7.1.15). Catalysed by ribokinase: rbsK (NI17_021700).
O-Acetyl-L-homoserine <=> L-Homocysteine. O-Acetyl-L-homoserine + Hydrogen sulfide <=> L-Homocysteine + Acetate (R01287, EC 2.5.1.49). Catalysed by O-acetylhomoserine (thiol)-lyase: NI17_000095, NI17_017655.
1,4-beta-D-Xylan <=> D-Xylose. D-Xylose + 1,4-beta-D-Xylan <=> 1,4-beta-D-Xylan + H2O (R01433, EC 3.2.1.37). Catalysed by xylan 1,4-beta-xylosidase: NI17_006375.
D-Xylose <=> D-Xylulose (R01432, EC 5.3.1.5). Catalysed by xylose isomerase: NI17_007940.
Cob(I)alamin <=> Cobamide coenzyme. ATP + Cob(I)alamin <=> Triphosphate + Cobamide coenzyme (R01492, EC 2.5.1.17). Catalysed by cob(I)alamin adenosyltransferase: NI17_014890; cob(I)alamin adenosyltransferase: cobO.
Deoxycytidine <=> dCMP. dCMP + H2O <=> Deoxycytidine + Orthophosphate (R01664, EC 3.1.3.5). Catalysed by 5'-nucleotidase: NI17_010880.
Pyridoxal <=> Pyridoxamine. Pyridoxamine + H2O + Oxygen <=> Pyridoxal + Ammonia + Hydrogen peroxide (R01710, EC 1.4.3.5). Catalysed by pyridoxamine 5'-phosphate oxidase: NI17_018175, pdxH.
Pyridoxal <=> Pyridoxine. Pyridoxine + Oxygen <=> Pyridoxal + Hydrogen peroxide (R01711, EC 1.4.3.5). Catalysed by pyridoxamine 5'-phosphate oxidase: NI17_018175, pdxH.
(R)-S-Lactoylglutathione <=> (R)-Lactate. (R)-S-Lactoylglutathione + H2O <=> Glutathione + (R)-Lactate (R01736, EC 3.1.2.6). Catalysed by hydroxyacylglutathione hydrolase: NI17_012840, NI17_019630.
O-Acetyl-L-homoserine <=> L-Homoserine. Acetyl-CoA + L-Homoserine <=> CoA + O-Acetyl-L-homoserine (R01776, EC 2.3.1.31). Catalysed by homoserine O-acetyltransferase/O-succinyltransferase: NI17_017650.
O-Acetyl-L-homoserine <=> L-Homocysteine. O-Acetyl-L-homoserine + Thiosulfate + Thioredoxin + H+ <=> L-Homocysteine + Sulfite + Thioredoxin disulfide + Acetate (R02026). Catalysed by cystathionine gamma-synthase: NI17_022910; O-acetylhomoserine (thiol)-lyase: NI17_000095, NI17_017655.
Imidazole-4-acetaldehyde <=> Imidazole-4-acetate. Imidazole-4-acetaldehyde + NAD+ + H2O <=> Imidazole-4-acetate + NADH + H+ (R04065, EC 1.2.1.3). Catalysed by aldehyde dehydrogenase (NAD+): NI17_005640, NI17_006810, NI17_010965.
Mannitol <=> D-Mannitol 1-phosphate. D-Mannitol 1-phosphate + H2O <=> Mannitol + Orthophosphate (R02167, EC 3.1.3.22). Catalysed by mannitol-1-/sugar-/sorbitol-6-phosphatase: NI17_001620.
(S)-Lactaldehyde <=> Methylglyoxal. (S)-Lactaldehyde + NAD+ <=> Methylglyoxal + NADH + H+ (R10715, EC 1.1.1.6). Catalysed by glycerol dehydrogenase: NI17_017545.
Nicotinamide-beta-riboside <=> Nicotinamide. Nicotinamide-beta-riboside + Orthophosphate <=> Nicotinamide + alpha-D-Ribose 1-phosphate (R02294, EC 2.4.2.1). Catalysed by purine-nucleoside phosphorylase: NI17_013955.
Nicotinamide-beta-riboside <=> Nicotinamide D-ribonucleotide. Nicotinamide D-ribonucleotide + H2O <=> Nicotinamide-beta-riboside + Orthophosphate (R02323, EC 3.1.3.5). Catalysed by 5'-nucleotidase: NI17_010880.
Nicotinamide D-ribonucleotide <=> NAD+. NAD+ + H2O <=> AMP + Nicotinamide D-ribonucleotide (R00103, EC 3.6.1.22). Catalysed by NAD+ diphosphatase: nudC.
Nicotinamide D-ribonucleotide <=> NAD+. ATP + Nicotinamide D-ribonucleotide <=> Diphosphate + NAD+ (R00137, EC 2.7.7.18). Catalysed by nicotinate-nucleotide adenylyltransferase: NI17_013475.
Nicotinamide D-ribonucleotide <=> Nicotinate D-ribonucleotide. Nicotinamide D-ribonucleotide + H2O <=> Nicotinate D-ribonucleotide + Ammonia (R02322, EC 3.5.1.42). Catalysed by nicotinamide-nucleotide amidase: NI17_001080.
L-Rhamnose <=> L-Rhamnulose (R02437, EC 5.3.1.14). Catalysed by L-rhamnose isomerase / sugar isomerase: rhaI (NI17_007905).
L-Rhamnulose <=> L-Rhamnulose 1-phosphate. ATP + L-Rhamnulose <=> ADP + L-Rhamnulose 1-phosphate (R03014, EC 2.7.1.5). Catalysed by rhamnulokinase: NI17_007895.
Deoxyuridine <=> dUMP. dUMP + H2O <=> Deoxyuridine + Orthophosphate (R02102, EC 3.1.3.5). Catalysed by 5'-nucleotidase: NI17_010880.
Deoxyuridine <=> Uracil. Deoxyuridine + Orthophosphate <=> Uracil + 2-Deoxy-D-ribose 1-phosphate (R02484, EC 2.4.2.1). Catalysed by purine-nucleoside phosphorylase: NI17_013955.
beta-D-Fructose 6-phosphate <=> alpha-D-Glucose 6-phosphate. alpha-D-Glucose 6-phosphate <=> beta-D-Fructose 6-phosphate (R02740, EC 5.3.1.9). Catalysed by glucose-6-phosphate isomerase: NI17_012310.
2-Deoxy-D-ribose 5-phosphate <=> Deoxyribose. 2-Deoxy-D-ribose 5-phosphate + ADP <=> Deoxyribose + ATP (R02750, EC 2.7.1.15). Catalysed by ribokinase: rbsK.
3-Oxoacyl-[acyl-carrier protein] <=> (3R)-3-Hydroxyacyl-[acyl-carrier protein]. (3R)-3-Hydroxyacyl-[acyl-carrier protein] + NADP+ <=> 3-Oxoacyl-[acyl-carrier protein] + NADPH + H+ (R02767, EC 1.1.1.100). Catalysed by 3-oxoacyl-[acyl-carrier protein] reductase: NI17_005935, NI17_006010, NI17_007190, fabG, NI17_017830, NI17_018930.
UDP-N-acetylmuramoyl-L-alanine <=> UDP-N-acetylmuramoyl-L-alanyl-D-glutamate. ATP + UDP-N-acetylmuramoyl-L-alanine + D-Glutamate <=> ADP + Orthophosphate + UDP-N-acetylmuramoyl-L-alanyl-D-glutamate (R02783, EC 6.3.2.9). Catalysed by UDP-N-acetylmuramoylalanine--D-glutamate ligase: NI17_002955.
UDP-N-acetylmuramoyl-L-alanyl-gamma-D-glutamyl-L-lysine <=> UDPMurNAc(oyl-L-Ala-D-gamma-Glu-L-Lys-D-Ala-D-Ala). ATP + UDP-N-acetylmuramoyl-L-alanyl-gamma-D-glutamyl-L-lysine + D-Alanyl-D-alanine <=> ADP + Orthophosphate + UDPMurNAc(oyl-L-Ala-D-gamma-Glu-L-Lys-D-Ala-D-Ala) (R04573, EC 6.3.2.10). Catalysed by UDP-N-acetylmuramoyl-tripeptide--D-alanyl-D-alanine ligase: NI17_002945.
UDPMurNAc(oyl-L-Ala-D-gamma-Glu-L-Lys-D-Ala-D-Ala) <=> MurAc(oyl-L-Ala-D-gamma-Glu-L-Lys-D-Ala-D-Ala)-diphospho-undecaprenol. UDPMurNAc(oyl-L-Ala-D-gamma-Glu-L-Lys-D-Ala-D-Ala) + di-trans,poly-cis-Undecaprenyl phosphate <=> UMP + MurAc(oyl-L-Ala-D-gamma-Glu-L-Lys-D-Ala-D-Ala)-diphospho-undecaprenol (R05629, EC 2.7.8.13). Catalysed by phospho-N-acetylmuramoyl-pentapeptide-transferase: NI17_002950.
MurAc(oyl-L-Ala-D-gamma-Glu-L-Lys-D-Ala-D-Ala)-diphospho-undecaprenol <=> Undecaprenyl-diphospho-N-acetylmuramoyl-(N-acetylglucosamine)-L-alanyl-gamma-D-glutamyl-L-lysyl-D-alanyl-D-alanine. MurAc(oyl-L-Ala-D-gamma-Glu-L-Lys-D-Ala-D-Ala)-diphospho-undecaprenol + UDP-N-acetyl-alpha-D-glucosamine <=> Undecaprenyl-diphospho-N-acetylmuramoyl-(N-acetylglucosamine)-L-alanyl-gamma-D-glutamyl-L-lysyl-D-alanyl-D-alanine + UDP (R05662, EC 2.4.1.227). Catalysed by UDP-N-acetylglucosamine--N-acetylmuramyl-(pentapeptide) pyrophosphoryl-undecaprenol N-acetylglucosamine transferase: murG.
Undecaprenyl-diphospho-N-acetylmuramoyl-(N-acetylglucosamine)-L-alanyl-gamma-D-glutamyl-L-lysyl-D-alanyl-D-alanine <=> Undecaprenyl-diphospho-N-acetylmuramoyl-(N-acetylglucosamine)-L-alanyl-D-isoglutaminyl-L-lysyl-D-alanyl-D-alanine. ATP + Undecaprenyl-diphospho-N-acetylmuramoyl-(N-acetylglucosamine)-L-alanyl-gamma-D-glutamyl-L-lysyl-D-alanyl-D-alanine + Ammonia <=> ADP + Orthophosphate + Undecaprenyl-diphospho-N-acetylmuramoyl-(N-acetylglucosamine)-L-alanyl-D-isoglutaminyl-L-lysyl-D-alanyl-D-alanine (R05030, EC 6.3.5.13). Catalysed by lipid II isoglutaminyl synthase (glutamine-hydrolysing): NI17_016625; lipid II isoglutaminyl synthase (glutamine-hydrolysing): NI17_016630.
XTP <=> Xanthosine 5'-phosphate. XTP + H2O <=> Xanthosine 5'-phosphate + Diphosphate (R02720, EC 3.6.1.66). Catalysed by XTP/dITP diphosphohydrolase: rdgB.
Pantetheine <=> Pantetheine 4'-phosphate. ATP + Pantetheine <=> ADP + Pantetheine 4'-phosphate (R02971, EC 2.7.1.33). Catalysed by type I pantothenate kinase: NI17_016020; type III pantothenate kinase: NI17_018250.
UDP-N-acetylmuramoyl-L-alanine <=> UDP-N-acetylmuramate. ATP + UDP-N-acetylmuramate + L-Alanine <=> ADP + Orthophosphate + UDP-N-acetylmuramoyl-L-alanine (R03193, EC 6.3.2.8). Catalysed by UDP-N-acetylmuramate--alanine ligase: NI17_002970.
O-Acetyl-L-homoserine <=> L-Cystathionine. O-Acetyl-L-homoserine + L-Cysteine <=> L-Cystathionine + Acetate (R03217, EC 2.5.1.48). Catalysed by cystathionine gamma-synthase: NI17_022910.
4-Trimethylammoniobutanal <=> 4-Trimethylammoniobutanoate. 4-Trimethylammoniobutanal + NAD+ + H2O <=> 4-Trimethylammoniobutanoate + NADH + H+ (R03283, EC 1.2.1.3). Catalysed by aldehyde dehydrogenase (NAD+): NI17_005640, NI17_006810, NI17_010965.
2-Carboxy-2,5-dihydro-5-oxofuran-2-acetate <=> 3-Carboxy-cis,cis-muconate (R03307, EC 5.5.1.2). Catalysed by 3-carboxy-cis,cis-muconate cycloisomerase: pcaB (NI17_001545).
3-Carboxy-cis,cis-muconate <=> 3,4-Dihydroxybenzoate. 3,4-Dihydroxybenzoate + Oxygen <=> 3-Carboxy-cis,cis-muconate (R01631, EC 1.13.11.3). Catalysed by protocatechuate 3,4-dioxygenase, alpha subunit: pcaG (NI17_001550); protocatechuate 3,4-dioxygenase, beta subunit: pcaH (NI17_001555).
2-Carboxy-2,5-dihydro-5-oxofuran-2-acetate <=> 2-Oxo-2,3-dihydrofuran-5-acetate. 2-Carboxy-2,5-dihydro-5-oxofuran-2-acetate <=> 2-Oxo-2,3-dihydrofuran-5-acetate + CO2 (R03470, EC 4.1.1.44). Catalysed by 4-carboxymuconolactone decarboxylase: NI17_007070.
Carbamate <=> Carbamoyl phosphate. ATP + Carbamate <=> ADP + Carbamoyl phosphate (R01395, EC 6.3.5.5). Catalysed by carbamoyl-phosphate synthase large subunit: carB; carbamoyl-phosphate synthase small subunit: carA.
D-Allose 6-phosphate <=> D-Allulose 6-phosphate (R09030, EC 5.3.1.6). Catalysed by ribose 5-phosphate isomerase B: NI17_013675.
L-Selenocysteine <=> L-Alanine + Hydrogen selenide. L-Selenocysteine + Reduced acceptor <=> Hydrogen selenide + L-Alanine + Acceptor (R03599, EC 4.4.1.16). Catalysed by cysteine desulfurase / selenocysteine lyase: NI17_012185.
Phylloquinone <=> Phylloquinol. Phylloquinone + NADH + H+ <=> Phylloquinol + NAD+ (R03816, EC 1.6.5.2). Catalysed by NAD(P)H dehydrogenase (quinone): NI17_008565; NAD(P)H dehydrogenase (quinone): wrbA; NAD(P)H dehydrogenase (quinone): NI17_002620.
Glutaminyl-tRNA <=> L-Glutamyl-tRNA(Gln). Glutaminyl-tRNA + L-Glutamate + Orthophosphate + ADP <=> L-Glutamyl-tRNA(Gln) + L-Glutamine + ATP + H2O (R03905, EC 6.3.5.7). Catalysed by aspartyl-tRNA(Asn)/glutamyl-tRNA(Gln) amidotransferase subunit A: gatA (NI17_023865); aspartyl-tRNA(Asn)/glutamyl-tRNA(Gln) amidotransferase subunit B: gatB (NI17_023880); aspartyl-tRNA(Asn)/glutamyl-tRNA(Gln) amidotransferase subunit C: gatC (NI17_023860).
2-Hydroxyglutarate <=> 2-Hydroxyglutaryl-CoA. Acetyl-CoA + 2-Hydroxyglutarate <=> Acetate + 2-Hydroxyglutaryl-CoA (R04000, EC 2.8.3.12). Catalysed by glutaconate CoA-transferase, subunit A: NI17_001570, NI17_008865; glutaconate CoA-transferase, subunit B: NI17_001565, NI17_008870.
3-Hydroxyisovaleryl-CoA <=> 3-Methylcrotonyl-CoA. 3-Hydroxyisovaleryl-CoA <=> 3-Methylcrotonyl-CoA + H2O (R04137, EC 4.2.1.17). Catalysed by enoyl-CoA hydratase: NI17_020770, NI17_023800.
(2S,3S)-3-Hydroxy-2-methylbutanoyl-CoA <=> 2-Methylbut-2-enoyl-CoA. (2S,3S)-3-Hydroxy-2-methylbutanoyl-CoA <=> 2-Methylbut-2-enoyl-CoA + H2O (R04204, EC 4.2.1.17). Catalysed by enoyl-CoA hydratase: NI17_020770, NI17_023800.
2-Methylbut-2-enoyl-CoA <=> (S)-2-Methylbutanoyl-CoA. (S)-2-Methylbutanoyl-CoA + Acceptor <=> 2-Methylbut-2-enoyl-CoA + Reduced acceptor (R03172, EC 1.3.8.5, 1.3.8.7). Catalysed by acyl-CoA dehydrogenase: NI17_006785, NI17_006795, NI17_008880, NI17_012275, NI17_015235; short-chain 2-methylacyl-CoA dehydrogenase: NI17_002135.
3-(3-Hydroxyphenyl)propanoic acid <=> 3-(2,3-Dihydroxyphenyl)propanoate. 3-(3-Hydroxyphenyl)propanoic acid + Oxygen + NADH + H+ <=> 3-(2,3-Dihydroxyphenyl)propanoate + H2O + NAD+ (R06786, EC 1.14.13.127). Catalysed by 3-(3-hydroxy-phenyl)propionate hydroxylase: NI17_019185, NI17_019230.
Phenylpropanoate <=> cis-3-(Carboxy-ethyl)-3,5-cyclo-hexadiene-1,2-diol. Phenylpropanoate + Oxygen + NADH + H+ <=> cis-3-(Carboxy-ethyl)-3,5-cyclo-hexadiene-1,2-diol + NAD+ (R06782, EC 1.14.12.19). Catalysed by 3-phenylpropionate/trans-cinnamate dioxygenase ferredoxin reductase component: NI17_006740; 3-phenylpropionate/trans-cinnamate dioxygenase ferredoxin component: NI17_012195.
5-Hydroxyindoleacetaldehyde <=> 5-Hydroxyindoleacetate. 5-Hydroxyindoleacetaldehyde + NAD+ + H2O <=> 5-Hydroxyindoleacetate + H+ + NADH (R04903, EC 1.2.1.3). Catalysed by aldehyde dehydrogenase (NAD+): NI17_005640, NI17_006810, NI17_010965.
L-Selenocysteine <=> L-Selenocystathionine. O-Phosphorylhomoserine + L-Selenocysteine <=> L-Selenocystathionine + Orthophosphate (R04944, EC 2.5.1.48). Catalysed by cystathionine gamma-synthase: NI17_022910.
Selenohomocysteine <=> L-Selenomethionine. Selenohomocysteine + 5-Methyltetrahydropteroyltri-L-glutamate <=> L-Selenomethionine + Tetrahydropteroyltri-L-glutamate (R09365, EC 2.1.1.13). Catalysed by 5-methyltetrahydrofolate--homocysteine methyltransferase: metH.
L-Selenomethionine <=> Selenomethionyl-tRNA(Met). ATP + L-Selenomethionine + tRNA(Met) <=> AMP + Diphosphate + Selenomethionyl-tRNA(Met) (R04773, EC 6.1.1.10). Catalysed by methionyl-tRNA synthetase: NI17_022640.
L-Selenocysteine <=> L-Selenocystathionine. O-Succinyl-L-homoserine + L-Selenocysteine <=> L-Selenocystathionine + Succinate (R04946, EC 2.5.1.48). Catalysed by cystathionine gamma-synthase: NI17_022910.
trans-3-Chloroacrylic acid <=> trans-3-Chloroallyl aldehyde. trans-3-Chloroallyl aldehyde + H2O <=> trans-3-Chloroacrylic acid + 2 H+ (R05237, EC 1.2.1.3). Catalysed by aldehyde dehydrogenase (NAD+): NI17_005640, NI17_006810, NI17_010965.
trans-3-Chloroallyl aldehyde <=> trans-3-Chloro-2-propene-1-ol. trans-3-Chloro-2-propene-1-ol + NAD+ <=> trans-3-Chloroallyl aldehyde + NADH + H+ (R05233, EC 1.1.1.1). Catalysed by S-(hydroxymethyl)glutathione dehydrogenase / alcohol dehydrogenase: NI17_006725, NI17_010960; alcohol dehydrogenase, propanol-preferring: NI17_016930.
cis-3-Chloroacrylic acid <=> cis-3-Chloroallyl aldehyde. cis-3-Chloroallyl aldehyde + H2O <=> cis-3-Chloroacrylic acid + 2 H+ (R05238, EC 1.2.1.3). Catalysed by aldehyde dehydrogenase (NAD+): NI17_005640, NI17_006810, NI17_010965.
cis-3-Chloroallyl aldehyde <=> cis-3-Chloro-2-propene-1-ol. cis-3-Chloro-2-propene-1-ol + NAD+ <=> cis-3-Chloroallyl aldehyde + NADH + H+ (R05234, EC 1.1.1.1). Catalysed by S-(hydroxymethyl)glutathione dehydrogenase / alcohol dehydrogenase: NI17_006725, NI17_010960; alcohol dehydrogenase, propanol-preferring: NI17_016930.
Chloroacetic acid <=> Chloroacetaldehyde. Chloroacetaldehyde + NAD+ + H2O <=> Chloroacetic acid + NADH + H+ (R05286, EC 1.2.1.3). Catalysed by aldehyde dehydrogenase (NAD+): NI17_005640, NI17_006810, NI17_010965.
Adipate semialdehyde <=> Adipate. Adipate semialdehyde + NADP+ + H2O <=> Adipate + NADPH + H+ (R05099, EC 1.2.1.4). Catalysed by NADP-dependent aldehyde dehydrogenase: NI17_003845.
Cobalt-precorrin 3 <=> Cobalt-precorrin 4. Cobalt-precorrin 3 + S-Adenosyl-L-methionine <=> Cobalt-precorrin 4 + S-Adenosyl-L-homocysteine (R05809, EC 2.1.1.131). Catalysed by precorrin-2 C20-methyltransferase / precorrin-3B C17-methyltransferase: NI17_022100.
Linamarin <=> Acetone cyanohydrin. Linamarin + H2O <=> Acetone cyanohydrin + beta-D-Glucose (R10040, EC 3.2.1.21). Catalysed by beta-glucosidase: NI17_006440, NI17_008515, NI17_008690; beta-glucosidase: NI17_002085, NI17_006275.
Biotin sulfoxide <=> Biotin. Biotin sulfoxide + NADPH + H+ <=> Biotin + NADP+ + H2O (R10127, EC 1.-.-.-). Catalysed by biotin/methionine sulfoxide reductase: NI17_022255.
Propan-2-ol <=> Acetone. Propan-2-ol + NAD+ <=> Acetone + NADH + H+ (R10703, EC 1.1.1.-). Catalysed by NAD+-dependent secondary alcohol dehydrogenase Adh1: NI17_020845.
Propane-1,2-diol <=> Hydroxyacetone. Propane-1,2-diol + NAD+ <=> Hydroxyacetone + NADH + H+ (R10717, EC 1.1.1.6). Catalysed by glycerol dehydrogenase: NI17_017545.
(S)-2-Aminobutanoate <=> 2-Oxobutanoate. (S)-2-Aminobutanoate + 2-Oxoglutarate <=> 2-Oxobutanoate + L-Glutamate (R10991, EC 2.6.1.42). Catalysed by branched-chain amino acid aminotransferase: NI17_012970, NI17_023915.
Acyl-[acyl-carrier protein] <=> Acyl phosphate. Acyl-[acyl-carrier protein] + Orthophosphate <=> Acyl phosphate + Acyl-carrier protein (R12240, EC 2.3.1.274). Catalysed by phosphate acyltransferase: plsX (NI17_021815).
Daidzin <=> Daidzein. Daidzin + H2O <=> Daidzein + beta-D-Glucose (R13051, EC 3.2.1.21). Catalysed by beta-glucosidase: NI17_006440, NI17_008515, NI17_008690; beta-glucosidase: NI17_002085, NI17_006275.
Acyl-[acyl-carrier protein] + Malonyl-[acyl-carrier protein] <=> 3-Oxoacyl-[acyl-carrier protein] + CO2 + Acyl-carrier protein (R02768, EC 2.3.1.179). Catalysed by 3-oxoacyl-[acyl-carrier-protein] synthase II: fabF.

## Other genes on the map
NI17_022745: acyl-CoA desaturase [K00507; EC 1.14.19.1]
atpB (NI17_014935): F0F1 ATP synthase subunit A [K02108]
NI17_014925: F0F1 ATP synthase subunit B [K02109]
atpE (NI17_014930): ATP synthase F0 subunit C [K02110]
NI17_014915: F0F1 ATP synthase subunit alpha [K02111; EC 7.1.2.2, 7.2.2.1]
atpD (NI17_014905): F0F1 ATP synthase subunit beta [K02112; EC 7.1.2.2, 7.2.2.1]
NI17_014920: F0F1 ATP synthase subunit delta [K02113]
NI17_014900: F0F1 ATP synthase subunit epsilon [K02114]
NI17_014910: F0F1 ATP synthase subunit gamma [K02115]
ctaD (NI17_001660): cytochrome c oxidase subunit I [K02274; EC 7.1.1.9]
ctaD (NI17_002460): cytochrome c oxidase subunit I [K02274; EC 7.1.1.9]
ctaD (NI17_003990): cytochrome c oxidase subunit I [K02274; EC 7.1.1.9]
NI17_002490: heme-copper oxidase subunit III [K02276; EC 7.1.1.9]
NI17_002935: penicillin-binding protein 2 [K03587; EC 3.4.16.4]
NI17_002155: NAD(P)/FAD-dependent oxidoreductase [K03885; EC 1.6.5.9]
NI17_006935: FAD-dependent oxidoreductase [K03885; EC 1.6.5.9]
NI17_022860: NAD(P)/FAD-dependent oxidoreductase [K03885; EC 1.6.5.9]
NI17_002485: c-type cytochrome [K03889; EC 7.1.1.8]
NI17_002480: Rieske (2Fe-2S) protein [K03890; EC 7.1.1.8]
NI17_002475: cytochrome bc complex cytochrome b subunit [K03891; EC 7.1.1.8]
NI17_019495: penicillin-binding protein 2 [K05364]
dacB (NI17_018380): D-alanyl-D-alanine carboxypeptidase/D-alanyl-D-alanine-endopeptidase [K07259; EC 3.4.16.4, 3.4.21.-]
NI17_022525: D-alanyl-D-alanine carboxypeptidase family protein [K07260; EC 3.4.17.14]
NI17_016025: hypothetical protein [K16937; EC 1.8.5.2]
NI17_010665: AGE family epimerase/isomerase [K18479; EC 5.3.1.31]
NI17_008360: DUF1702 family protein [K21160]
NI17_008355: DUF1702 family protein [K21161]
NI17_008180: CRTAC1 family protein [K21162]
NI17_008350: cytochrome P450 [K21164]
NI17_008345: regulator [K21165]
NI17_008340: GMC family oxidoreductase [K21166]
NI17_008330: TIGR03084 family protein [K21167]
NI17_017605: glucose 1-dehydrogenase [K22969; EC 1.1.1.47]
NI17_002465: cytochrome c oxidase subunit 4 [K27109; EC 7.1.1.9]

## Modules complete in this genome
Valine/isoleucine biosynthesis, pyruvate => valine / 2-oxobutanoate => isoleucine (M00019)
Serine biosynthesis, glycerate-3P => serine (M00020)
Tryptophan biosynthesis, chorismate => tryptophan (M00023)
C10-C20 isoprenoid biosynthesis, bacteria (M00364)
C10-C20 isoprenoid biosynthesis, archaea (M00365)
Histidine biosynthesis, PRPP => histidine (M00026)
Ornithine biosynthesis, glutamate => ornithine (M00028)
Methionine degradation (M00035)
De novo purine biosynthesis, PRPP + glutamine => IMP (M00048)
Adenine ribonucleotide biosynthesis, IMP => ADP,ATP (M00049)
Guanine ribonucleotide biosynthesis, IMP => GDP,GTP (M00050)
Pyrimidine ribonucleotide biosynthesis, UMP => UDP/UTP,CDP/CTP (M00052)
Ectoine biosynthesis, aspartate => ectoine (M00033)
Deoxyribonucleotide biosynthesis, ADP/GDP/CDP/UDP => dATP/dGTP/dCTP/dUTP (M00053)
beta-Oxidation, acyl-CoA synthesis (M00086)
NADH:quinone oxidoreductase, prokaryotes (M00144)
Citrate cycle, first carbon oxidation, oxaloacetate => 2-oxoglutarate (M00010)
Citrate cycle, second carbon oxidation, 2-oxoglutarate => oxaloacetate (M00011)
Glyoxylate cycle (M00012)
Glycolysis, core module involving three-carbon compounds (M00002)
Gluconeogenesis, oxaloacetate => fructose-6P (M00003)
Pentose phosphate pathway (Pentose phosphate cycle) (M00004)
PRPP biosynthesis, ribose-5P => PRPP (M00005)
Pentose phosphate pathway, oxidative phase, glucose-6P => ribulose-5P (M00006)
Glycolysis (Embden-Meyerhof pathway), glucose => pyruvate (M00001)
Pantothenate biosynthesis, valine/L-aspartate => pantothenate (M00119)
Pentose phosphate pathway, non-oxidative phase, fructose-6P => ribose-5P (M00007)
Citrate cycle (TCA cycle, Krebs cycle) (M00009)
Proline biosynthesis, glutamate => proline (M00015)
Lysine biosynthesis, succinyl-DAP pathway, aspartate => lysine (M00016)
Threonine biosynthesis, aspartate => homoserine => threonine (M00018)
Coenzyme A biosynthesis, pantothenate => CoA (M00120)
Heme biosynthesis, plants and bacteria, glutamate => heme (M00121)
Cobalamin biosynthesis, cobyrinate a,c-diamide => cobalamin (M00122)
Lycopene biosynthesis, geranylgeranyl-PP => lycopene (M00097)
Propanoyl-CoA metabolism, propanoyl-CoA => succinyl-CoA (M00741)
Cytochrome bc1 complex respiratory unit (M00151)
Glycine cleavage system (M00621)
Dissimilatory nitrate reduction, nitrate => ammonia (M00530)
Isoleucine biosynthesis, threonine => 2-oxobutanoate => isoleucine (M00570)
F-type ATPase, prokaryotes and chloroplasts (M00157)
Leucine biosynthesis, 2-oxoisovalerate => 2-oxoisocaproate (M00432)
Fatty acid biosynthesis, initiation (M00082)
CAM (Crassulacean acid metabolism), dark (M00168)
Pyruvate oxidation, pyruvate => acetyl-CoA (M00307)
Phosphatidylcholine (PC) biosynthesis, PE => PC (M00091)
Phosphatidylethanolamine (PE) biosynthesis, PA => PS => PE (M00093)
Arginine biosynthesis, ornithine => arginine (M00844)
Siroheme biosynthesis, glutamyl-tRNA => siroheme (M00846)
Lipoic acid biosynthesis, plants and bacteria, octanoyl-ACP => dihydrolipoyl-E2/H (M00881)
Pyrimidine deoxyribonucleotide biosynthesis, UDP => dTTP (M00938)
Proline degradation, proline => glutamate (M00970)
Proline metabolism (M00972)
Heme biosynthesis, bacteria, glutamyl-tRNA => coproporphyrin III => heme (M00926)
UDP-GlcNAc biosynthesis, prokaryotes, Fru-6P => UDP-GlcNAc (M00909)
Pyridoxal phosphate biosynthesis, R5P + glyceraldehyde-3P + glutamine => pyridoxal-P (M00916)
UDP-MurNAc biosynthesis, Fru-6P => UDP-MurNAc (M00995)
GDP-Man biosynthesis, Fru-6P => GDP-Man (M01000)

## Related pathways
Glycolysis / Gluconeogenesis; Citrate cycle (TCA cycle); Pentose phosphate pathway; Pentose and glucuronate interconversions; Fructose and mannose metabolism; Galactose metabolism; Ascorbate and aldarate metabolism; Fatty acid biosynthesis; Fatty acid degradation; Mycolic acid biosynthesis; Ubiquinone and other terpenoid-quinone biosynthesis; Oxidative phosphorylation; Arginine biosynthesis; Purine metabolism; Pyrimidine metabolism; Alanine, aspartate and glutamate metabolism; Glycine, serine and threonine metabolism; Monobactam biosynthesis; Cysteine and methionine metabolism; Valine, leucine and isoleucine degradation; Valine, leucine and isoleucine biosynthesis; Lysine biosynthesis; Lysine degradation; Penicillin and cephalosporin biosynthesis; Arginine and proline metabolism; Carbapenem biosynthesis; Histidine metabolism; Tyrosine metabolism; Phenylalanine metabolism; Benzoate degradation; Tryptophan metabolism; Phenylalanine, tyrosine and tryptophan biosynthesis; Novobiocin biosynthesis; Phenazine biosynthesis; beta-Alanine metabolism; Taurine and hypotaurine metabolism; Selenocompound metabolism; Cyanoamino acid metabolism; D-Amino acid metabolism; Glutathione metabolism; Starch and sucrose metabolism; Other types of O-glycan biosynthesis; Mannose type O-glycan biosynthesis; Amino sugar and nucleotide sugar metabolism; Streptomycin biosynthesis; Acarbose and validamycin biosynthesis; Lipopolysaccharide biosynthesis; O-Antigen nucleotide sugar biosynthesis; O-Antigen repeat unit biosynthesis; Exopolysaccharide biosynthesis; Peptidoglycan biosynthesis; Teichoic acid biosynthesis; Glycerolipid metabolism; Inositol phosphate metabolism; Glycerophospholipid metabolism; alpha-Linolenic acid metabolism; Sphingolipid metabolism; Pyruvate metabolism; Toluene degradation; Chloroalkane and chloroalkene degradation; Naphthalene degradation; Aminobenzoate degradation; Glyoxylate and dicarboxylate metabolism; Nitrotoluene degradation; Propanoate metabolism; Styrene degradation; Butanoate metabolism; C5-Branched dibasic acid metabolism; One carbon pool by folate; Methane metabolism; Carbon fixation by Calvin cycle; Other carbon fixation pathways; Thiamine metabolism; Riboflavin metabolism; Vitamin B6 metabolism; Nicotinate and nicotinamide metabolism; Pantothenate and CoA biosynthesis; Biotin metabolism; Lipoic acid metabolism; Folate biosynthesis; Atrazine degradation; Porphyrin metabolism; Terpenoid backbone biosynthesis; Carotenoid biosynthesis; Pinene, camphor and geraniol degradation; Nitrogen metabolism; Sulfur metabolism; Caprolactam degradation; Degradation of flavonoids; Biosynthesis of various plant secondary metabolites; Biosynthesis of unsaturated fatty acids; Biosynthesis of siderophore group nonribosomal peptides; Biosynthesis of vancomycin group antibiotics; Biosynthesis of type II polyketide products; Biosynthesis of enediyne antibiotics
